Path2Models BMID000000141874: Lipopolysaccharide biosynthesis
Organism: Sphaerobacter thermophilus (strain DSM 20745 / S 6022)
7 reactions and 6 genes.
The model assigns no subsystems; reactions are grouped by the KEGG pathway of their KEGG reaction, so a group may be only a fragment of its pathway. Arrows are two-way because the pipeline did not curate directions.

1. D-glycero-beta-D-manno-heptose-7-phosphate aldose-ketose-isomerase (MNXR4759_i), EC 5.3.1.28
   sedoheptulose 7-phosphate(2-) ⇌ D-glycero-beta-D-manno-heptose 7-phosphate  (intracellular)
   Genes: Sthe_0040 or Sthe_0049

2. ATP:D-glycero-beta-D-manno-heptose 7-phosphate 1-phosphotransferase (MNXR2785_i), EC 2.7.1.167
   H(+) + D-glycero-beta-D-manno-heptose 1,7-bisphosphate + ADP ⇌ D-glycero-beta-D-manno-heptose 7-phosphate + ATP  (intracellular)
   Genes: Sthe_0042

3. D-glycero-beta-D-manno-heptose 1,7-bisphosphate 7-phosphohydrolase (MNXR2786_i), EC 3.1.3.82
   D-glycero-beta-D-manno-heptose 1,7-bisphosphate + H2O ⇌ D-glycero-beta-D-manno-heptose 1-phosphate + phosphate  (intracellular)
   Genes: Sthe_0041

4. ATP:D-glycero-beta-D-manno-heptose 1-phosphate adenylyltransferase (MNXR55602_i), EC 2.7.7.70
   H(+) + D-glycero-beta-D-manno-heptose 1-phosphate + ATP ⇌ diphosphate(3-) + ADP-D-glycero-D-manno-heptose(2-)  (intracellular)
   Genes: Sthe_0042

5. R05146 (MNXR37169_i), EC 2.3.1.-
   (KDO)2-(lauroyl)-lipid IVA + holo-[acyl-carrier protein] ⇌ a dodecanoyl-[acp] + (KDO)2-lipid IVA  (intracellular)
   Genes: Sthe_1443 or Sthe_1718

6. D-glycero-alpha-D-manno-heptose 1,7-bisphosphate 7-phosphohydrolase (MNXR9056_i), EC 3.1.3.83
   H2O + D-glycero-alpha-D-manno-heptose 1,7-bisphosphate ⇌ D-glycero-alpha-D-manno-heptose 1-phosphate + phosphate  (intracellular)
   Genes: Sthe_0041

7. D-glycero-alpha-D-manno-heptose 7-phosphate aldose-ketose-isomerase (MNXR19003_i), EC 5.3.1.28
   sedoheptulose 7-phosphate(2-) ⇌ D-glycero-alpha-D-manno-heptose 7-phosphate  (intracellular)
   Genes: Sthe_0040 or Sthe_0049

Genes: Sthe_0040, Sthe_0049, Sthe_0041, Sthe_0042, Sthe_1443, Sthe_1718